Path2Models BMID000000142019: Sulfur metabolism
Organism: Deferribacter desulfuricans (strain DSM 14783 / JCM 11476 / NBRC 101012 / SSM1)
3 reactions and 5 genes.
The model assigns no subsystems; reactions are grouped by the KEGG pathway of their KEGG reaction, so a group may be only a fragment of its pathway. Arrows are two-way because the pipeline did not curate directions.

reaction | equation | compartment | EC | gene rule | PMID
MNXR30965_i: O3-acetyl-L-serine:hydrogen-sulfide 2-amino-2-carboxyethyltransferase | acetate + L-cysteine zwitterion ⇌ O-acetyl-L-serine zwitterion + hydrogen sulfide | intracellular | 2.5.1.47, 2.5.1.49, 2.5.1.65, 4.2.99.8 | DEFDS_0207 or MetaCyc_GJ90_212_MONOMER | -
MNXR4808_i: acetyl-CoA:L-serine O-acetyltransferase | CoA + O-acetyl-L-serine zwitterion ⇌ acetyl-CoA(4-) + L-serine | intracellular | 2.3.1.30 | DEFDS_2169 or MetaCyc_GJ90_2170_MONOMER | -
MNXR1326_i: thiosulfate:cyanide sulfurtranserase | H(+) + hydrogen cyanide + trioxidosulfanidosulfate(1-) ⇌ H(+) + isothiocyanic acid + HSO(3)(-) | intracellular | 2.8.1.1 | MetaCyc_GJ90_1433_MONOMER | -

Genes: DEFDS_0207, MetaCyc_GJ90_212_MONOMER, DEFDS_2169, MetaCyc_GJ90_2170_MONOMER, MetaCyc_GJ90_1433_MONOMER